Biosynthesis of secondary metabolites - Mycobacterium intracellulare subsp. intracellulare (part 3 of 3)
KEGG pathway mid01110
Organism: Mycobacterium intracellulare subsp. intracellulare (Prokaryotes > Bacteria > Actinomycetota > Mycobacterium)
Genes are placed on KEGG's reference pathway by orthology. The organism may not use every step.

## Further reactions
* sn-Glycerol 3-phosphate <=> Glycerone phosphate. sn-Glycerol 3-phosphate + FAD <=> Glycerone phosphate + FADH2 (R00848, EC 1.1.5.3). Catalysed by glycerol-3-phosphate dehydrogenase: MIP_03071, MIP_06242.
* sn-Glycerol 3-phosphate <=> 1-Acyl-sn-glycerol 3-phosphate. sn-Glycerol 3-phosphate + Acyl-CoA <=> 1-Acyl-sn-glycerol 3-phosphate + CoA (R00851, EC 2.3.1.15). Catalysed by glycerol-3-phosphate O-acyltransferase: MIP_02470, MIP_04528.
* D-Ribulose 5-phosphate <=> D-Xylulose 5-phosphate (R01529, EC 5.1.3.1). Catalysed by ribulose-phosphate 3-epimerase: MIP_04827.
* 2-Polyprenyl-6-methoxy-1,4-benzoquinone <=> 2-Polyprenyl-3-methyl-6-methoxy-1,4-benzoquinone. 2-Polyprenyl-6-methoxy-1,4-benzoquinone + S-Adenosyl-L-methionine <=> 2-Polyprenyl-3-methyl-6-methoxy-1,4-benzoquinone + S-Adenosyl-L-homocysteine (R08774). Catalysed by demethylmenaquinone methyltransferase / 2-methoxy-6-polyprenyl-1,4-benzoquinol methylase: MIP_06787.
* D-Fructose 6-phosphate <=> D-Fructose 1,6-bisphosphate. ATP + D-Fructose 6-phosphate <=> ADP + D-Fructose 1,6-bisphosphate (R00756, EC 2.7.1.11). Catalysed by ATP-dependent phosphofructokinase / diphosphate-dependent phosphofructokinase: MIP_05570.
* D-Fructose 1,6-bisphosphate <=> Glycerone phosphate + D-Glyceraldehyde 3-phosphate (R01068, EC 4.1.2.13). Catalysed by fructose-bisphosphate aldolase, class I: MIP_07730; fructose-bisphosphate aldolase, class II: MIP_07103.
* D-Glyceraldehyde 3-phosphate <=> Glycerone phosphate (R01015, EC 5.3.1.1). Catalysed by triosephosphate isomerase (TIM): MIP_04791.
* D-Glyceraldehyde 3-phosphate <=> 3-Phospho-D-glyceroyl phosphate. D-Glyceraldehyde 3-phosphate + Orthophosphate + NAD+ <=> 3-Phospho-D-glyceroyl phosphate + NADH + H+ (R01061, EC 1.2.1.12). Catalysed by glyceraldehyde 3-phosphate dehydrogenase (phosphorylating): MIP_04796.
* D-Glyceraldehyde 3-phosphate + D-Fructose 6-phosphate <=> D-Erythrose 4-phosphate + D-Xylulose 5-phosphate. D-Fructose 6-phosphate + D-Glyceraldehyde 3-phosphate <=> D-Erythrose 4-phosphate + D-Xylulose 5-phosphate (R01067, EC 2.2.1.1). Catalysed by transketolase: MIP_04771.
* D-Glyceraldehyde 3-phosphate + Sedoheptulose 7-phosphate <=> D-Xylulose 5-phosphate + D-Ribose 5-phosphate. Sedoheptulose 7-phosphate + D-Glyceraldehyde 3-phosphate <=> D-Ribose 5-phosphate + D-Xylulose 5-phosphate (R01641, EC 2.2.1.1). Catalysed by transketolase: MIP_04771.
* D-Ribose 5-phosphate <=> 5-Phospho-alpha-D-ribose 1-diphosphate. ATP + D-Ribose 5-phosphate <=> AMP + 5-Phospho-alpha-D-ribose 1-diphosphate (R01049, EC 2.7.6.1). Catalysed by ribose-phosphate pyrophosphokinase: MIP_01706.
* D-Ribose 5-phosphate <=> D-Ribulose 5-phosphate (R01056, EC 5.3.1.6). Catalysed by ribose 5-phosphate isomerase B: MIP_02495.
* D-Glyceraldehyde 3-phosphate + Sedoheptulose 7-phosphate <=> D-Erythrose 4-phosphate + D-Fructose 6-phosphate. Sedoheptulose 7-phosphate + D-Glyceraldehyde 3-phosphate <=> D-Erythrose 4-phosphate + D-Fructose 6-phosphate (R08575, EC 2.2.1.2). Catalysed by transaldolase: MIP_04736, MIP_04772.
* D-Fructose 6-phosphate <=> D-Fructose 1,6-bisphosphate. D-Fructose 1,6-bisphosphate + H2O <=> D-Fructose 6-phosphate + Orthophosphate (R00762, EC 3.1.3.11). Catalysed by fructose-1,6-bisphosphatase II: MIP_01816.
* D-Fructose 6-phosphate <=> D-Fructose 1,6-bisphosphate. Diphosphate + D-Fructose 6-phosphate <=> Orthophosphate + D-Fructose 1,6-bisphosphate (R00764, EC 2.7.1.90). Catalysed by ATP-dependent phosphofructokinase / diphosphate-dependent phosphofructokinase: MIP_05570.
* 2-Oxoadipate <=> Glutaryl-CoA. 2-Oxoadipate + CoA + NAD+ <=> Glutaryl-CoA + CO2 + NADH + H+ (R01933, EC 1.2.1.-). Catalysed by dihydrolipoyl dehydrogenase: MIP_06940.
* Glutaryl-CoA <=> Crotonoyl-CoA. Glutaryl-CoA + Electron-transferring flavoprotein <=> Crotonoyl-CoA + Reduced electron-transferring flavoprotein + CO2 (R02488, EC 1.3.8.6). Catalysed by glutaryl-CoA dehydrogenase: MIP_07078.
* Cephalosporin C <=> (7R)-7-(5-Carboxy-5-oxopentanoyl)aminocephalosporinate. Cephalosporin C + H2O + Oxygen <=> (7R)-7-(5-Carboxy-5-oxopentanoyl)aminocephalosporinate + Ammonia + Hydrogen peroxide (R07400, EC 1.4.3.3). Catalysed by D-amino-acid oxidase: MIP_03675.
* Indole <=> L-Tryptophan. L-Serine + Indole <=> L-Tryptophan + H2O (R00674, EC 4.2.1.20). Catalysed by tryptophan synthase alpha chain: MIP_04456; tryptophan synthase beta chain: MIP_04457.
* L-Arginine <=> L-Citrulline. L-Arginine + H2O <=> L-Citrulline + Ammonia (R00552, EC 3.5.3.6). Catalysed by arginine deiminase: MIP_01636.
* L-Arginine <=> Agmatine. L-Arginine <=> Agmatine + CO2 (R00566, EC 4.1.1.19). Catalysed by arginine decarboxylase: MIP_02834.
* Propanoyl-CoA <=> (S)-Methylmalonyl-CoA. ATP + Propanoyl-CoA + HCO3- <=> ADP + Orthophosphate + (S)-Methylmalonyl-CoA (R01859, EC 6.4.1.3). Catalysed by acetyl-CoA/propionyl-CoA/long-chain acyl-CoA carboxylase, biotin carboxylase, biotin carboxyl carrier protein: MIP_06207; acetyl-CoA/propionyl-CoA carboxylase carboxyl transferase subunit: MIP_03075; propionyl-CoA/long-chain acyl-CoA carboxylase carboxyl transferase subunit: MIP_06200; acyl-CoA carboxylase epsilon subunit: MIP_06202.
* Prephenate <=> 3-(4-Hydroxyphenyl)pyruvate. Prephenate + NAD+ <=> 3-(4-Hydroxyphenyl)pyruvate + CO2 + NADH + H+ (R01728, EC 1.3.1.12). Catalysed by prephenate dehydrogenase: MIP_00629.
* Isocitrate <=> Oxalosuccinate. Isocitrate + NADP+ <=> Oxalosuccinate + NADPH + H+ (R01899, EC 1.1.1.42). Catalysed by isocitrate dehydrogenase: MIP_06293, MIP_06294.
* Oxalosuccinate <=> 2-Oxoglutarate. Oxalosuccinate <=> 2-Oxoglutarate + CO2 (R00268, EC 1.1.1.42). Catalysed by isocitrate dehydrogenase: MIP_06293, MIP_06294.
* (S)-Malate <=> Oxaloacetate. (S)-Malate + Quinone <=> Oxaloacetate + Hydroquinone (R00361, EC 1.1.5.4). Catalysed by malate dehydrogenase (quinone): MIP_05319.
* (S)-Malate <=> Fumarate. (S)-Malate <=> Fumarate + H2O (R01082, EC 4.2.1.2). Catalysed by fumarate hydratase, class II: MIP_01814.
* D-Glucose 1-phosphate <=> alpha-D-Glucose 6-phosphate (R00959, EC 5.4.2.2). Catalysed by phosphoglucomutase: MIP_05759.
* alpha-D-Glucose 6-phosphate <=> beta-D-Glucose 6-phosphate (R02739, EC 5.3.1.9). Catalysed by glucose-6-phosphate isomerase: MIP_01556.
* beta-D-Glucose 6-phosphate <=> D-Glucono-1,5-lactone 6-phosphate. beta-D-Glucose 6-phosphate + NADP+ <=> D-Glucono-1,5-lactone 6-phosphate + NADPH + H+ (R02736, EC 1.1.1.363, 1.1.1.49). Catalysed by glucose-6-phosphate 1-dehydrogenase: MIP_01845, MIP_03551, MIP_04773.
* D-Glucono-1,5-lactone 6-phosphate <=> 6-Phospho-D-gluconate. D-Glucono-1,5-lactone 6-phosphate + H2O <=> 6-Phospho-D-gluconate (R02035, EC 3.1.1.31). Catalysed by 6-phosphogluconolactonase: MIP_04778.
* 6-Phospho-D-gluconate <=> D-Ribulose 5-phosphate. 6-Phospho-D-gluconate + NADP+ <=> D-Ribulose 5-phosphate + CO2 + NADPH + H+ (R01528, EC 1.1.1.44). Catalysed by 6-phosphogluconate dehydrogenase: MIP_01847, MIP_03952.
* 6-Phospho-D-gluconate <=> D-Ribulose 5-phosphate. 6-Phospho-D-gluconate + NAD+ <=> D-Ribulose 5-phosphate + CO2 + NADH + H+ (R10221, EC 1.1.1.343). Catalysed by 6-phosphogluconate dehydrogenase: MIP_01847, MIP_03952.
* beta-D-Glucose 6-phosphate <=> D-Glucono-1,5-lactone 6-phosphate. beta-D-Glucose 6-phosphate + NAD+ <=> D-Glucono-1,5-lactone 6-phosphate + NADH + H+ (R10907, EC 1.1.1.363). Catalysed by glucose-6-phosphate 1-dehydrogenase: MIP_01845, MIP_03551, MIP_04773.
* alpha-D-Glucose 6-phosphate <=> beta-D-Fructose 6-phosphate (R02740, EC 5.3.1.9). Catalysed by glucose-6-phosphate isomerase: MIP_01556.
* alpha-D-Glucose 6-phosphate <=> D-Fructose 6-phosphate (R13199, EC 5.3.1.9). Catalysed by glucose-6-phosphate isomerase: MIP_01556.
* D-Glucose 1-phosphate <=> D-Glucose 6-phosphate (R08639, EC 5.4.2.2). Catalysed by phosphoglucomutase: MIP_05759.
* D-Glucose 6-phosphate <=> D-Glucose. ATP + D-Glucose <=> ADP + D-Glucose 6-phosphate (R00299, EC 2.7.1.2). Catalysed by glucokinase: MIP_06684.
* D-Gluconic acid <=> 6-Phospho-D-gluconate. ATP + D-Gluconic acid <=> ADP + 6-Phospho-D-gluconate (R01737, EC 2.7.1.12). Catalysed by gluconokinase: MIP_03409.
* D-Glucose 6-phosphate <=> D-Fructose 6-phosphate (R00771, EC 5.3.1.9). Catalysed by glucose-6-phosphate isomerase: MIP_01556.
* D-Glucose 6-phosphate <=> 1D-myo-Inositol 3-phosphate (R07324, EC 5.5.1.4). Catalysed by myo-inositol-1-phosphate synthase: MIP_00085.
* 1D-myo-Inositol 3-phosphate <=> myo-Inositol. 1D-myo-Inositol 3-phosphate + H2O <=> myo-Inositol + Orthophosphate (R01187, EC 3.1.3.25). Catalysed by myo-inositol-1(or 4)-monophosphatase: MIP_04468, MIP_05155, MIP_06638.
* Starch <=> D-Glucose 1-phosphate. Starch + Orthophosphate <=> Amylose + D-Glucose 1-phosphate (R02111, EC 2.4.1.1). Catalysed by glycogen phosphorylase: MIP_02224; 4-alpha-glucanotransferase: MIP_03852.
* Starch <=> Maltose + Dextrin. Starch <=> Dextrin + Maltose (R02112, EC 3.2.1.1, 3.2.1.133). Catalysed by cyclomaltodextrinase / maltogenic alpha-amylase / neopullulanase: MIP_04002; maltose alpha-D-glucosyltransferase / alpha-amylase: MIP_07591.
* Maltodextrin <=> Maltose. Maltodextrin + H2O <=> Maltose (R11262, EC 3.2.1.1, 3.2.1.133). Catalysed by cyclomaltodextrinase / maltogenic alpha-amylase / neopullulanase: MIP_04002; maltose alpha-D-glucosyltransferase / alpha-amylase: MIP_07591.
* alpha,alpha-Trehalose <=> D-Glucose. alpha,alpha-Trehalose + H2O <=> 2 D-Glucose (R00010, EC 3.2.1.28). Catalysed by alpha,alpha-trehalase: MIP_02605.
* L-Homoserine <=> O-Succinyl-L-homoserine. Succinyl-CoA + L-Homoserine <=> CoA + O-Succinyl-L-homoserine (R01777, EC 2.3.1.46). Catalysed by homoserine O-acetyltransferase/O-succinyltransferase: MIP_06299.
* O-Succinyl-L-homoserine <=> Succinate + L-Cystathionine. O-Succinyl-L-homoserine + L-Cysteine <=> L-Cystathionine + Succinate (R03260, EC 2.5.1.48). Catalysed by cystathionine gamma-synthase: MIP_01788.
* Succinate <=> Succinyl-CoA. ATP + Succinate + CoA <=> ADP + Orthophosphate + Succinyl-CoA (R00405, EC 6.2.1.5). Catalysed by succinyl-CoA synthetase alpha subunit: MIP_01567; succinyl-CoA synthetase beta subunit: MIP_01565.
* Succinate <=> Fumarate. Quinone + Succinate <=> Hydroquinone + Fumarate (R02164, EC 1.3.5.1). Catalysed by succinate dehydrogenase flavoprotein subunit: MIP_06276; succinate dehydrogenase iron-sulfur subunit: MIP_02761, MIP_06277, MIP_07290; succinate dehydrogenase cytochrome b subunit: MIP_06272; succinate dehydrogenase membrane anchor subunit: MIP_06273.
* L-Threonine <=> 2-Oxobutanoate. L-Threonine <=> 2-Oxobutanoate + Ammonia (R00996, EC 4.3.1.19). Catalysed by threonine dehydratase: MIP_04523.
* gamma-Carotene <=> Chlorobactene. gamma-Carotene + 2 Acceptor <=> Chlorobactene + 2 Reduced acceptor (R07541, EC 1.3.99.39). Catalysed by carotenoid phi-ring synthase / carotenoid chi-ring synthase: MIP_05621.
* beta-Citronellol <=> (R)-(+)-Citronellal. beta-Citronellol + NAD+ <=> (R)-(+)-Citronellal + NADH + H+ (R10125, EC 1.1.1.-). Catalysed by citronellol/citronellal dehydrogenase: MIP_01231, MIP_05721, MIP_06079.
* Fe-coproporphyrin III <=> Coproporphyrin III. Fe-coproporphyrin III + 2 H+ <=> Coproporphyrin III + Fe2+ (R11329, EC 4.99.1.9). Catalysed by protoporphyrin/coproporphyrin ferrochelatase: MIP_04656.
* Aminofructose 6-phosphate <=> Iminoerythrose 4-phosphate. Aminofructose 6-phosphate + D-Ribose 5-phosphate <=> Iminoerythrose 4-phosphate + Sedoheptulose 7-phosphate (R06590, EC 2.2.1.1). Catalysed by transketolase: MIP_04771.
* AMP <=> ADP. ATP + AMP <=> 2 ADP (R00127, EC 2.7.4.3). Catalysed by adenylate kinase: MIP_06491.
* IMP <=> 1-(5'-Phosphoribosyl)-5-formamido-4-imidazolecarboxamide. IMP + H2O <=> 1-(5'-Phosphoribosyl)-5-formamido-4-imidazolecarboxamide (R01127, EC 3.5.4.10). Catalysed by phosphoribosylaminoimidazolecarboxamide formyltransferase / IMP cyclohydrolase: MIP_01575.
* IMP <=> Xanthosine 5'-phosphate. IMP + NAD+ + H2O <=> Xanthosine 5'-phosphate + NADH + H+ (R01130, EC 1.1.1.205). Catalysed by IMP dehydrogenase: MIP_06365, MIP_06369.
* Xanthosine 5'-phosphate <=> Xanthine. Xanthosine 5'-phosphate + Diphosphate <=> Xanthine + 5-Phospho-alpha-D-ribose 1-diphosphate (R02142, EC 2.4.2.8). Catalysed by hypoxanthine phosphoribosyltransferase: MIP_00856.
* Xanthosine <=> Xanthine. Xanthosine + H2O <=> Xanthine + D-Ribose (R02143, EC 3.2.2.1). Catalysed by purine nucleosidase: MIP_06341.
* Xanthosine <=> Xanthine. Xanthosine + Orthophosphate <=> Xanthine + alpha-D-Ribose 1-phosphate (R02297, EC 2.4.2.1). Catalysed by purine-nucleoside phosphorylase: MIP_06252.
* L-Asparagine <=> L-Aspartate. L-Asparagine + H2O <=> L-Aspartate + Ammonia (R00485, EC 3.5.1.1). Catalysed by L-asparaginase: MIP_04548.
* Sulfate <=> Adenylyl sulfate. ATP + Sulfate <=> Diphosphate + Adenylyl sulfate (R00529, EC 2.7.7.4). Catalysed by bifunctional enzyme CysN/CysC: MIP_02140; sulfate adenylyltransferase subunit 2: MIP_02139; sulfate adenylyltransferase: MIP_01968.
* L-Asparagine <=> L-Aspartate. ATP + L-Aspartate + L-Glutamine + H2O <=> AMP + Diphosphate + L-Asparagine + L-Glutamate (R00578, EC 6.3.5.4). Catalysed by asparagine synthase (glutamine-hydrolysing): MIP_03169, MIP_04081.
* Ethanol <=> Acetaldehyde. Ethanol + NADP+ <=> Acetaldehyde + NADPH + H+ (R00746, EC 1.1.1.2). Catalysed by alcohol dehydrogenase (NADP+): MIP_05665.
* Ethanol <=> Acetaldehyde. Ethanol + NAD+ <=> Acetaldehyde + NADH + H+ (R00754, EC 1.1.1.1). Catalysed by S-(hydroxymethyl)glutathione dehydrogenase / alcohol dehydrogenase: MIP_01078, MIP_02946; alcohol dehydrogenase, propanol-preferring: MIP_03973.
* 5-Phosphoribosylamine <=> 5-Phospho-alpha-D-ribose 1-diphosphate. 5-Phosphoribosylamine + Diphosphate + L-Glutamate <=> L-Glutamine + 5-Phospho-alpha-D-ribose 1-diphosphate + H2O (R01072, EC 2.4.2.14). Catalysed by amidophosphoribosyltransferase: MIP_01156.
* L-Leucine <=> 4-Methyl-2-oxopentanoate. L-Leucine + 2-Oxoglutarate <=> 4-Methyl-2-oxopentanoate + L-Glutamate (R01090, EC 2.6.1.42). Catalysed by branched-chain amino acid aminotransferase: MIP_03159.
* Butanoyl-CoA <=> Crotonoyl-CoA. Butanoyl-CoA + FAD <=> FADH2 + Crotonoyl-CoA (R01175, EC 1.3.3.6, 1.3.8.7). Catalysed by acyl-CoA oxidase: MIP_02874; acyl-CoA dehydrogenase: MIP_00040, MIP_00614, MIP_01327, MIP_01590, MIP_03695, MIP_05715, MIP_05851, MIP_05865, MIP_07118, MIP_07336, MIP_07526.
* alpha-D-Glucose <=> beta-D-Glucose (R01602, EC 5.1.3.3). Catalysed by aldose 1-epimerase: MIP_07123.
* beta-D-Glucose <=> beta-D-Glucose 6-phosphate. ATP + beta-D-Glucose <=> ADP + beta-D-Glucose 6-phosphate (R01600, EC 2.7.1.2). Catalysed by glucokinase: MIP_06684.
* beta-D-Glucose <=> beta-D-Glucose 6-phosphate. Polyphosphate + beta-D-Glucose <=> Polyphosphate + beta-D-Glucose 6-phosphate (R02187, EC 2.7.1.63). Catalysed by polyphosphate glucokinase: MIP_05157.
* Apo-[acyl-carrier protein] <=> Acyl-carrier protein. CoA + Apo-[acyl-carrier protein] <=> Adenosine 3',5'-bisphosphate + Acyl-carrier protein (R01625, EC 2.7.8.7). Catalysed by holo-[acyl-carrier protein] synthase: MIP_02374; enterobactin synthetase component D / holo-[acyl-carrier protein] synthase: MIP_05286.
* alpha-D-Glucose <=> alpha-D-Glucose 6-phosphate. ATP + alpha-D-Glucose <=> ADP + alpha-D-Glucose 6-phosphate (R01786, EC 2.7.1.2). Catalysed by glucokinase: MIP_06684.
* (S)-3-Hydroxybutanoyl-CoA <=> Acetoacetyl-CoA. (S)-3-Hydroxybutanoyl-CoA + NAD+ <=> Acetoacetyl-CoA + NADH + H+ (R01975, EC 1.1.1.35). Catalysed by 3-hydroxyacyl-CoA dehydrogenase / enoyl-CoA hydratase / 3-hydroxybutyryl-CoA epimerase: MIP_01435.
* alpha-D-Glucose <=> alpha-D-Glucose 6-phosphate. Polyphosphate + alpha-D-Glucose <=> Polyphosphate + alpha-D-Glucose 6-phosphate (R02189, EC 2.7.1.63). Catalysed by polyphosphate glucokinase: MIP_05157.
* N-Acetylornithine <=> N-Acetyl-L-glutamate 5-semialdehyde. N-Acetylornithine + 2-Oxoglutarate <=> N-Acetyl-L-glutamate 5-semialdehyde + L-Glutamate (R02283, EC 2.6.1.11). Catalysed by acetylornithine/N-succinyldiaminopimelate aminotransferase: MIP_04345.
* Prunasin <=> Mandelonitrile. Prunasin + H2O <=> Mandelonitrile + D-Glucose (R02558, EC 3.2.1.21). Catalysed by beta-glucosidase: MIP_07436.
* Long-chain acyl-CoA <=> Long-chain alcohol. Long-chain acyl-CoA + 2 NADPH + 2 H+ <=> Long-chain alcohol + 2 NADP+ + CoA (R10104, EC 1.2.1.84). Catalysed by alcohol-forming fatty acyl-CoA reductase: MIP_06338.
* Long-chain alcohol <=> Wax ester. Long-chain acyl-CoA + Long-chain alcohol <=> CoA + Wax ester (R13459, EC 2.3.1.75). Catalysed by wax synthase / diacylglycerol O-acyltransferase: MIP_00671, MIP_01126, MIP_01898, MIP_02465, MIP_02740, MIP_03731, MIP_04805, MIP_06113, MIP_07376.
* Prunasin <=> Amygdalin. Prunasin + D-Glucose <=> Amygdalin + H2O (R02985, EC 3.2.1.21). Catalysed by beta-glucosidase: MIP_07436.
* (S)-3-Hydroxybutanoyl-CoA <=> Crotonoyl-CoA. (S)-3-Hydroxybutanoyl-CoA <=> Crotonoyl-CoA + H2O (R03026, EC 4.2.1.17). Catalysed by enoyl-CoA hydratase: MIP_01775, MIP_02461, MIP_04675, MIP_05653; 3-hydroxyacyl-CoA dehydrogenase / enoyl-CoA hydratase / 3-hydroxybutyryl-CoA epimerase: MIP_01435.
* (S)-2-Methylbutanoyl-CoA <=> 2-Methylbut-2-enoyl-CoA. (S)-2-Methylbutanoyl-CoA + Acceptor <=> 2-Methylbut-2-enoyl-CoA + Reduced acceptor (R03172, EC 1.3.8.5, 1.3.8.7). Catalysed by acyl-CoA dehydrogenase: MIP_00040, MIP_00614, MIP_01327, MIP_01590, MIP_03695, MIP_05715, MIP_05851, MIP_05865, MIP_07118, MIP_07336, MIP_07526; short-chain 2-methylacyl-CoA dehydrogenase: MIP_02453.
* Links (S)-2-Methylbutanoyl-CoA and CoA. (S)-2-Methylbutanoyl-CoA + Enzyme N6-(dihydrolipoyl)lysine <=> CoA + [Dihydrolipoyllysine-residue (2-methylpropanoyl)transferase] S-(2-methylbutanoyl)dihydrolipoyllysine (R03174, EC 2.3.1.168). Catalysed by 2-oxoisovalerate dehydrogenase E2 component (dihydrolipoyl transacylase): MIP_02460.
* (S,S)-Butane-2,3-diol <=> (S)-Acetoin. (S,S)-Butane-2,3-diol + NAD+ <=> (S)-Acetoin + NADH + H+ (R03707, EC 1.1.1.76). Catalysed by meso-butanediol dehydrogenase / (S,S)-butanediol dehydrogenase / diacetyl reductase: MIP_00343.
* 5-Phosphoribosylamine <=> 5'-Phosphoribosylglycinamide. ATP + 5-Phosphoribosylamine + Glycine <=> ADP + Orthophosphate + 5'-Phosphoribosylglycinamide (R04144, EC 6.3.4.13). Catalysed by phosphoribosylamine---glycine ligase: MIP_01098.
* 5'-Phosphoribosylglycinamide <=> 5'-Phosphoribosyl-N-formylglycinamide. 10-Formyltetrahydrofolate + 5'-Phosphoribosylglycinamide <=> Tetrahydrofolate + 5'-Phosphoribosyl-N-formylglycinamide (R04325, EC 2.1.2.2). Catalysed by phosphoribosylglycinamide formyltransferase 1: MIP_01573.
* 5'-Phosphoribosyl-N-formylglycinamide <=> 2-(Formamido)-N1-(5'-phosphoribosyl)acetamidine. ATP + 5'-Phosphoribosyl-N-formylglycinamide + L-Glutamine + H2O <=> ADP + Orthophosphate + 2-(Formamido)-N1-(5'-phosphoribosyl)acetamidine + L-Glutamate (R04463, EC 6.3.5.3). Catalysed by phosphoribosylformylglycinamidine synthase subunit PurS: MIP_01123; phosphoribosylformylglycinamidine synthase subunit PurQ / glutaminase: MIP_01124; phosphoribosylformylglycinamidine synthase subunit PurL: MIP_01152.
* 2-(Formamido)-N1-(5'-phosphoribosyl)acetamidine <=> Aminoimidazole ribotide. ATP + 2-(Formamido)-N1-(5'-phosphoribosyl)acetamidine <=> ADP + Orthophosphate + Aminoimidazole ribotide (R04208, EC 6.3.3.1). Catalysed by phosphoribosylformylglycinamidine cyclo-ligase: MIP_01158.
* Aminoimidazole ribotide <=> 5-Carboxyamino-1-(5-phospho-D-ribosyl)imidazole. ATP + Aminoimidazole ribotide + HCO3- <=> ADP + Orthophosphate + 5-Carboxyamino-1-(5-phospho-D-ribosyl)imidazole (R07404, EC 6.3.4.18). Catalysed by 5-(carboxyamino)imidazole ribonucleotide synthase: MIP_06190.
* 5-Carboxyamino-1-(5-phospho-D-ribosyl)imidazole <=> 1-(5-Phospho-D-ribosyl)-5-amino-4-imidazolecarboxylate (R07405, EC 5.4.99.18). Catalysed by 5-(carboxyamino)imidazole ribonucleotide mutase: MIP_06188.
* 1-(5-Phospho-D-ribosyl)-5-amino-4-imidazolecarboxylate <=> 1-(5'-Phosphoribosyl)-5-amino-4-(N-succinocarboxamide)-imidazole. ATP + 1-(5-Phospho-D-ribosyl)-5-amino-4-imidazolecarboxylate + L-Aspartate <=> ADP + Orthophosphate + 1-(5'-Phosphoribosyl)-5-amino-4-(N-succinocarboxamide)-imidazole (R04591, EC 6.3.2.6). Catalysed by phosphoribosylaminoimidazole-succinocarboxamide synthase: MIP_01114.
* 1-(5'-Phosphoribosyl)-5-amino-4-(N-succinocarboxamide)-imidazole <=> 1-(5'-Phosphoribosyl)-5-amino-4-imidazolecarboxamide. 1-(5'-Phosphoribosyl)-5-amino-4-(N-succinocarboxamide)-imidazole <=> Fumarate + 1-(5'-Phosphoribosyl)-5-amino-4-imidazolecarboxamide (R04559, EC 4.3.2.2). Catalysed by adenylosuccinate lyase: MIP_01107.
* 1-(5'-Phosphoribosyl)-5-amino-4-imidazolecarboxamide <=> 1-(5'-Phosphoribosyl)-5-formamido-4-imidazolecarboxamide. 10-Formyltetrahydrofolate + 1-(5'-Phosphoribosyl)-5-amino-4-imidazolecarboxamide <=> Tetrahydrofolate + 1-(5'-Phosphoribosyl)-5-formamido-4-imidazolecarboxamide (R04560, EC 2.1.2.3). Catalysed by phosphoribosylaminoimidazolecarboxamide formyltransferase / IMP cyclohydrolase: MIP_01575.
* 5'-Phosphoribosylglycinamide <=> 5'-Phosphoribosyl-N-formylglycinamide. Formate + ATP + 5'-Phosphoribosylglycinamide <=> ADP + Orthophosphate + 5'-Phosphoribosyl-N-formylglycinamide (R06974, EC 6.3.1.21). Catalysed by phosphoribosylglycinamide formyltransferase 2: MIP_07090.
* (2S,3S)-3-Hydroxy-2-methylbutanoyl-CoA <=> 2-Methylacetoacetyl-CoA. (2S,3S)-3-Hydroxy-2-methylbutanoyl-CoA + NAD+ <=> 2-Methylacetoacetyl-CoA + NADH + H+ (R04203, EC 1.1.1.35). Catalysed by 3-hydroxyacyl-CoA dehydrogenase / enoyl-CoA hydratase / 3-hydroxybutyryl-CoA epimerase: MIP_01435.
* (2S,3S)-3-Hydroxy-2-methylbutanoyl-CoA <=> 2-Methylbut-2-enoyl-CoA. (2S,3S)-3-Hydroxy-2-methylbutanoyl-CoA <=> 2-Methylbut-2-enoyl-CoA + H2O (R04204, EC 4.2.1.17). Catalysed by enoyl-CoA hydratase: MIP_01775, MIP_02461, MIP_04675, MIP_05653; 3-hydroxyacyl-CoA dehydrogenase / enoyl-CoA hydratase / 3-hydroxybutyryl-CoA epimerase: MIP_01435.
* 2-Octaprenyl-6-methoxy-1,4-benzoquinone <=> 2-Octaprenyl-3-methyl-6-methoxy-1,4-benzoquinone. 2-Octaprenyl-6-methoxy-1,4-benzoquinone + S-Adenosyl-L-methionine <=> 2-Octaprenyl-3-methyl-6-methoxy-1,4-benzoquinone + S-Adenosyl-L-homocysteine (R04990). Catalysed by demethylmenaquinone methyltransferase / 2-methoxy-6-polyprenyl-1,4-benzoquinol methylase: MIP_06787.
* 1,7-Dimethylxanthine <=> 5-Acetylamino-6-formylamino-3-methyluracil (R07940, EC 2.3.1.5). Catalysed by arylamine N-acetyltransferase: MIP_00946.
* dTDP-6-deoxy-beta-L-talose <=> dTDP-L-rhamnose (R10279, EC 5.1.3.25). Catalysed by dTDP-L-rhamnose 4-epimerase: MIP_04625, MIP_06832.
* meso-2,3-Butanediol <=> (R)-Acetoin. meso-2,3-Butanediol + NAD+ <=> (R)-Acetoin + NADH + H+ (R10505, EC 1.1.1.-). Catalysed by meso-butanediol dehydrogenase / (S,S)-butanediol dehydrogenase / diacetyl reductase: MIP_00343.
* Very-long-chain acyl-CoA <=> Very-long-chain alpha-carboxyacyl-CoA. ATP + Very-long-chain acyl-CoA + HCO3- <=> ADP + Orthophosphate + Very-long-chain alpha-carboxyacyl-CoA (R13256, EC 6.4.1.-). Catalysed by acetyl-CoA/propionyl-CoA/long-chain acyl-CoA carboxylase, biotin carboxylase, biotin carboxyl carrier protein: MIP_06207; long-chain acyl-CoA carboxylase carboxyl transferase subunit: MIP_00537; propionyl-CoA/long-chain acyl-CoA carboxylase carboxyl transferase subunit: MIP_06200; acyl-CoA carboxylase epsilon subunit: MIP_06202.
* Bilirubin <=> Biliverdin. Bilirubin + Oxidised coenzyme F420-(gamma-Glu)n <=> Biliverdin + Reduced coenzyme F420-(gamma-Glu)n (R12481, EC 1.3.98.-). Catalysed by F420H(2)-dependent biliverdin reductase: MIP_03341.
* Links Long-chain (3R)-3-hydroxyacyl-[acyl-carrier protein] and Long-chain trans-2-enoyl-[acyl-carrier protein]. Long-chain (3R)-3-hydroxyacyl-[acyl-carrier protein] <=> Long-chain trans-2-enoyl-[acyl-carrier protein] + H2O (R13260, EC 4.2.1.-). Catalysed by meromycolic acid (3R)-3-hydroxyacyl-[acyl-carrier protein] dehydratase HadA: MIP_06711; meromycolic acid (3R)-3-hydroxyacyl-[acyl-carrier protein] dehydratase HadB: MIP_06710.
* Links Very-long-chain (3R)-3-hydroxyacyl-[acyl-carrier protein] and Very-long-chain 3-oxoacyl-[acyl-carrier protein]. Very-long-chain (3R)-3-hydroxyacyl-[acyl-carrier protein] + NADP+ <=> Very-long-chain 3-oxoacyl-[acyl-carrier protein] + NADPH + H+ (R13263, EC 1.1.1.-). Catalysed by meromycolic acid 3-oxoacyl-[acyl-carrier protein] reductase: MIP_04658.
* Links Very-long-chain (3R)-3-hydroxyacyl-[acyl-carrier protein] and Very-long-chain trans-2-enoyl-[acyl-carrier protein]. Very-long-chain (3R)-3-hydroxyacyl-[acyl-carrier protein] <=> Very-long-chain trans-2-enoyl-[acyl-carrier protein] + H2O (R13264, EC 4.2.1.-). Catalysed by meromycolic acid (3R)-3-hydroxyacyl-[acyl-carrier protein] dehydratase HadA: MIP_06711; meromycolic acid (3R)-3-hydroxyacyl-[acyl-carrier protein] dehydratase HadB: MIP_06710.
* Links Very-long-chain acyl-[acyl-carrier protein] and Very-long-chain trans-2-enoyl-[acyl-carrier protein]. Very-long-chain acyl-[acyl-carrier protein] + NAD+ <=> Very-long-chain trans-2-enoyl-[acyl-carrier protein] + NADH + H+ (R13265, EC 1.3.1.118). Catalysed by meromycolic acid enoyl-[acyl-carrier protein] reductase: MIP_04657.
* Meromycolic acid <=> Meromycoloyl-[acp Pks13]. ATP + Meromycolic acid + Acyl-carrier protein <=> AMP + Diphosphate + Meromycoloyl-[acp Pks13] (R13274, EC 6.2.1.-). Catalysed by fatty acyl-AMP ligase FadD32: MIP_00532.
* Trehalose mycolic-beta-ketoester <=> Trehalose monomycolate. Trehalose monomycolate + NADP+ <=> Trehalose mycolic-beta-ketoester + NADPH + H+ (R13276). Catalysed by mycolic acid reductase: MIP_02441.
* Trehalose monomycolate <=> Trehalose dimycolate + alpha,alpha-Trehalose. 2 Trehalose monomycolate <=> alpha,alpha-Trehalose + Trehalose dimycolate (R13277, EC 2.3.1.122). Catalysed by diacylglycerol O-acyltransferase / trehalose O-mycolyltransferase / mycolyltransferase Ag85: MIP_00529, MIP_04035, MIP_07586.
* Trehalose dimycolate <=> Mycolic acid. Trehalose dimycolate + H2O <=> Mycolic acid + Trehalose monomycolate (R13279). Catalysed by trehalose dimycolate hydrolase: MIP_06251; trehalose dimycolate hydrolase: MIP_06436.
* UDP-glucose <=> D-Glucose 1-phosphate. UTP + D-Glucose 1-phosphate <=> Diphosphate + UDP-glucose (R00289, EC 2.7.7.9). Catalysed by UTP--glucose-1-phosphate uridylyltransferase: MIP_01609.
* UDP-glucose <=> Amylose. UDP-glucose + Amylose <=> UDP + Amylose (R00292, EC 2.4.1.11). Catalysed by glycogen synthase: MIP_05606.
* D-Fructose <=> D-Fructose 6-phosphate. ATP + D-Fructose <=> ADP + D-Fructose 6-phosphate (R00760, EC 2.7.1.4). Catalysed by fructokinase: MIP_01542.
* Sucrose <=> D-Fructose. Sucrose + H2O <=> D-Fructose + D-Glucose (R00801, EC 3.2.1.20). Catalysed by alpha-glucosidase: MIP_02485.
* UDP-glucose <=> alpha,alpha'-Trehalose 6-phosphate. UDP-glucose + alpha-D-Glucose 6-phosphate <=> UDP + alpha,alpha'-Trehalose 6-phosphate (R02737, EC 2.4.1.15). Catalysed by trehalose 6-phosphate synthase: MIP_01044.
* alpha,alpha'-Trehalose 6-phosphate <=> alpha,alpha-Trehalose. alpha,alpha'-Trehalose 6-phosphate + H2O <=> alpha,alpha-Trehalose + Orthophosphate (R02778, EC 3.1.3.12). Catalysed by trehalose 6-phosphate phosphatase: MIP_06333.
* (S)-3-Methyl-2-oxopentanoic acid + Enzyme N6-(lipoyl)lysine <=> [Dihydrolipoyllysine-residue (2-methylpropanoyl)transferase] S-(2-methylbutanoyl)dihydrolipoyllysine + CO2 (R04225, EC 1.2.4.4). Catalysed by 2-oxoisovalerate dehydrogenase E1 component subunit alpha: MIP_02457; 2-oxoisovalerate dehydrogenase E1 component subunit beta: MIP_02459.
* Prephytoene diphosphate <=> all-trans-Phytoene + Diphosphate (R07270, EC 2.5.1.32). Catalysed by 15-cis-phytoene synthase: MIP_05616.
* Enzyme N6-(dihydrolipoyl)lysine + NAD+ <=> Enzyme N6-(lipoyl)lysine + NADH + H+ (R07618, EC 1.8.1.4). Catalysed by dihydrolipoyl dehydrogenase: MIP_06940.
* Long-chain acyl-[acyl-carrier protein] + NAD+ <=> Long-chain trans-2-enoyl-[acyl-carrier protein] + NADH + H+ (R13261, EC 1.3.1.118). Catalysed by meromycolic acid enoyl-[acyl-carrier protein] reductase: MIP_04657.

## Other genes on the map
* MIP_00300: Pyruvate, phosphate dikinase [K01006; EC 2.7.9.1]
* MIP_01855: Pyruvate, phosphate dikinase [K01006; EC 2.7.9.1]
* MIP_06835: 3-oxoacyl-[acyl-carrier-protein] synthase 3 [K11608; EC 2.3.1.301]
* MIP_00535: Polyketide synthase [K12437]

## Modules complete in this genome
* Valine/isoleucine biosynthesis, pyruvate => valine / 2-oxobutanoate => isoleucine (M00019)
* Cysteine biosynthesis, serine => cysteine (M00021)
* C10-C20 isoprenoid biosynthesis, bacteria (M00364)
* C10-C20 isoprenoid biosynthesis, archaea (M00365)
* Histidine biosynthesis, PRPP => histidine (M00026)
* Glyoxylate cycle (M00012)
* Pantothenate biosynthesis, valine/L-aspartate => pantothenate (M00119)
* Threonine biosynthesis, aspartate => homoserine => threonine (M00018)
* C5 isoprenoid biosynthesis, non-mevalonate pathway (M00096)
* Lycopene biosynthesis, geranylgeranyl-PP => lycopene (M00097)
* Leucine biosynthesis, 2-oxoisovalerate => 2-oxoisocaproate (M00432)
* Siroheme biosynthesis, glutamyl-tRNA => siroheme (M00846)
* dTDP-L-Rha biosynthesis, Glc-1P => dTDP-L-Rha (M00793)
* Ergothioneine biosynthesis, bacteria, histidine => ergothioneine (M01062)
